Cell Envelope Biosynthesis, LPS Biosynthesis in Pseudomonas putida KT2440
Subsystem of iJN1463_irrev (pnnl/ChatGEM), a genome-scale metabolic model of Pseudomonas putida KT2440. It holds 14 reactions and 7 genes.
The model file names no subsystems; reactions are grouped by the subsystem or pathway that their identifiers have in BiGG, VMH, KEGG or MetaCyc, so a group may be only a fragment of its pathway.

- Heptosyl heptosyl kdo2 lipidA from pseudomonas + UDPgalactose → Galactosyl heptosyl heptosyl kdo2 lipidA + H+ + UDP in the cytosol. Galactosyltransferase  LPS core synthesis   galactosyl  1 3Hep1  heptosyl  1 3  heptosyl  1 5  kdo2 lipidA, encoded by waaG.
- Galactosyl heptosyl heptosyl kdo2 lipidA + UDPglucose → Glucosyl 1 4 galactosyl 1 3 heptosyl 1 3 heptosyl 1 5 kdo2 lipidA + H+ + UDP in the cytosol. Glucosyltransferase  LPS core synthesis   glycosyl  1  4  galactosyl  1 3Hep1  heptosyl  1 3  heptosyl  1 5  kdo2 lipidA, encoded by PP_4943.
- ATP + Heptosyl heptosyl kdo2 lipidA from pseudomonas → ADP + H+ + Heptosyl 1 3 phospho 4 heptosyl 1 5 kdo2 lipidA in the cytosol. LPS heptose kinase I  P putida LPS core synthesis, encoded by waaP.
- ATP + Heptosyl 1 3 phospho 4 heptosyl 1 5 kdo2 lipidA → ADP + H+ + Heptosyl 1 3 biphospho 2 4 heptosyl 1 5 kdo2 lipidA in the cytosol. LPS heptose kinase II  Pputida LPS core synthesis, encoded by PP_0346 or PP_0345.
- Heptosyl 1 3 biphospho 2 4 heptosyl 1 5 kdo2 lipidA + Phosphatidylethanolamine (dihexadec-9enoyl, n-C16:1) → 1,2-Diacyl-sn-glycerol (dihexadec-9-enoyl, n-C16:1) + Heptosyl 1 3 ethanolaminephosphate 2 phospho 4 heptosyl 1 5 kdo2 lipidA in the cytosol. Phosphoethanolamine transferase  c C161, no gene assigned.
- ATP + Heptosyl 1 3 ethanolaminephosphate 2 phospho 4 heptosyl 1 5 kdo2 lipidA → ADP + H+ + Phospho 6 heptosyl 1 3 ethanolaminephosphate 2 phospho 4 heptosyl 1 5 kdo2 lipidA in the cytosol. LPS heptose kinase III  Pputida LPS core synthesis, encoded by PP_0345 or PP_0346.
- Carbamoyl phosphate + Phospho 6 heptosyl 1 3 ethanolaminephosphate 2 phospho 4 heptosyl 1 5 kdo2 lipidA → H+ + Carbamyl 7 phospho 6 heptosyl 1 3 ethanolaminephosphate 2 phospho 4 heptosyl 1 5 kdo2 lipidA + Phosphate in the cytosol. LPS heptose carbamoyltransferase  LPS core P putida synthesis, encoded by PP_4944.
- Carbamyl 7 phospho 6 heptosyl 1 3 ethanolaminephosphate 2 phospho 4 heptosyl 1 5 kdo2 lipidA + UDPgalactose → Galactosyl 1 3 LPS inner core kt + H+ + UDP in the cytosol. Galactosyltransferase  LPS core synthesis   galactosyl  1 3Hep1  heptosyl  1 3  heptosyl  1 5  kdo2 lipidA, encoded by waaG.
- Galactosyl 1 3 LPS inner core kt + UDPglucose → Glucosyl 1 4 galactosyl 1 3 LPS iner core kt + H+ + UDP in the cytosol. Glucosyltransferase  LPS core synthesis   glycosyl  1  4  galactosyl  1 3Hep1  heptosyl  1 3  heptosyl  1 5  kdo2 lipidA, encoded by PP_4943.
- L-Alanyl-tRNA(Ala) + Glucosyl 1 4 galactosyl 1 3 LPS iner core kt → Glucosyl 1 4 alanyl 2 galactosyl 1 3Hep1 heptosyl 1 3 heptosyl 1 5 kdo2 lipidA + TRNA(Ala) in the cytosol. LPS alanyltransferase  LPS core Pputida synthesis, no gene assigned.
- Glucosyl 1 4 alanyl 2 galactosyl 1 3Hep1 heptosyl 1 3 heptosyl 1 5 kdo2 lipidA + UDPglucose → Glucosyl 1 3 glucosyl 1 4 alanyl 2 galactosyl 1 3Hep1 heptosyl 1 3 heptosyl 1 5 kdo2 lipidA + H+ + UDP in the cytosol. Glycosyltransferase III  LPS core synthesis   glucosyl  1  3 glucosyl  1  4  alanyl   2  galactosyl  1 3Hep1  heptosyl  1 3  heptosyl  1 5  kdo2 lipidA, no gene assigned.
- Glucosyl 1 3 glucosyl 1 4 alanyl 2 galactosyl 1 3Hep1 heptosyl 1 3 heptosyl 1 5 kdo2 lipidA + UDPglucose → H+ + Lipopolysaccharide core Pputida + UDP in the cytosol. Glycosyltransferase IV  LPS core synthesis   glucosyl  1  6  glucosyl  1  3 glucosyl  1  4  alanyl   2  galactosyl  1 3Hep1  heptosyl  1 3  heptosyl  1 5  kdo2 lipidA, no gene assigned.
- ATP [cytosol] + H2O [cytosol] + Lipopolysaccharide core Pputida [cytosol] → ADP [cytosol] + H+ [cytosol] + Lipopolysaccharide core Pputida [periplasm] + Phosphate [cytosol]. Core oligosaccharide lipid A transport via ABC system  periplasm, encoded by msbA.
- Heptosyl 1 3 biphospho 2 4 heptosyl 1 5 kdo2 lipidA + Phosphatidylethanolamine (dioctadec-11-enoyl, n-C18:1) → 1,2-Diacyl-sn-glycerol (dioctadec-11-enoyl, n-C18:1) + Heptosyl 1 3 ethanolaminephosphate 2 phospho 4 heptosyl 1 5 kdo2 lipidA in the cytosol. Phosphoethanolamine transferase  c C181, no gene assigned.